erythritol biosynthesis I in an organism or community that the file does not name
Subsystem of YL27 (AGStecher/OMM12-Resource), a genome-scale metabolic model of an organism or community that the file does not name. It holds 4 reactions and 3 genes.

reaction | equation | compartment | EC | gene rule | PMID
Ethanol:NADP+ oxidoreductase | NADP + Ethanol <-> H+ + NADPH + Acetaldehyde | cytosol | 1.1.1.2 | QQR07947_1 or QQR09099_1 | -
Glycerol:NADP+ oxidoreductase | NADP + Glycerol <-> H+ + NADPH + D-Glyceraldehyde | cytosol | 1.1.1.2 | QQR07947_1 or QQR09098_1 or QQR09099_1 | -
indole-3-ethanol:NADP+ oxidoreductase | NADP + Tryptophol <-> H+ + NADPH + Indoleacetaldehyde | cytosol | 1.1.1.2 | QQR07947_1 or QQR09099_1 | -
6-Hydroxyhexanoate:NADP+ oxidoreductase | NADP + 6-Hydroxyhexanoate <-> H+ + NADPH + 6-Oxohexanoate | cytosol | 1.1.1.2 | QQR07947_1 or QQR09099_1 | -